SRR9274899.asm1 (Gibbons-Lab/2021_microbiome_course_data): Lysine metabolism
Organism: an organism or community that the file does not name
5 reactions and 1 gene.
The model file names no subsystems; reactions are grouped by the subsystem or pathway that their identifiers have in BiGG, VMH, KEGG or MetaCyc, so a group may be only a fragment of its pathway.

- 1,5-Diaminopentane + 2-Oxoglutarate → L-Glutamate + H2O + H+ + Piperideine in the cytosol. Cadaverine aminotranferase, no gene assigned.
- 5-Aminopentanoate + 2-Oxoglutarate ⇌ L-Glutamate + 5-Oxopentanoate in the cytosol. 5-aminopentanoate:2-oxoglutarate aminotransferase (EC 2.6.1.48), encoded by k141_32_82.
- H2O + NAD+ + 5-Oxopentanoate ⇌ Glutarate + 2 H+ + NADH in the cytosol. Glutarate-semialdehyde:NAD+ oxidoreductase (EC 1.2.1.20), no gene assigned.
- 2-Oxoglutarate + Glutarate + O2 → (S)-2-Hydroxyglutarate + CO2 + Succinate in the cytosol. Glutarate hydroxylase, no gene assigned.
- 2 H2O + NAD+ + Piperideine → 5-Aminopentanoate + H+ + NADH in the cytosol. Piperideine dehydrogenase (EC 1.5.1), no gene assigned.